Transport in Streptococcus suis SC84
Subsystem of 568813.3 (emmamglass/Bacterial_Pathogens_GENRE_Database), a genome-scale metabolic model of Streptococcus suis SC84. It holds 41 reactions.
The model file names no subsystems; reactions are grouped by the subsystem or pathway that their identifiers have in BiGG, VMH, KEGG or MetaCyc, so a group may be only a fragment of its pathway.

- Mn2+ [extracellular] + H+ [extracellular] <-> Mn2+ [cytosol] + H+ [cytosol]. manganese transport in via proton symport (EC 2.A.55.-.-), no gene assigned.
- methymenaquinol 7 [extracellular] + 2 Co3+ [extracellular] <-> methylmenaquinone 7 [cytosol] + 2 H+ [cytosol] + 2 Co2+ [cytosol]. Co(III) Reductase: S. oneidensis, no gene assigned.
- Co2+ [extracellular] <-> Co2+ [cytosol]. cobalt (Co+2) transport via diffusion (extracellular to periplasm), no gene assigned.
- Sulfite [extracellular] + 3 methymenaquinol 7 [extracellular] <-> 3 H2O [cytosol] + H2S [cytosol] + 3 methylmenaquinone 7 [cytosol]. Sulfite Reductase (methylmenaquinone), no gene assigned.
- 3 Phosphate [extracellular] + 3 ADP [cytosol] + 14 H+ [extracellular] <-> 3 H2O [cytosol] + 3 ATP [cytosol] + 11 H+ [cytosol]. Light_rxn_2, no gene assigned.
- Sulfite [extracellular] + H+ [extracellular] <-> H+ [cytosol] + Sulfite [cytosol]. sulfate transport exchange via proton symport, no gene assigned.
- 2 H+ [extracellular] + Mg [extracellular] <-> Mg [cytosol] + 2 H+ [cytosol]. magnesium (Mg+2) transport in/out via proton antiport (periplasm), no gene assigned.
- Dethiobiotin [extracellular] <-> Dethiobiotin [cytosol]. Transport of dethiobiotin, mitochondrial, no gene assigned.
- H+ [extracellular] <-> NADH [cytosol] + H+ [cytosol]. Nadh Transport, Glyoxysome, no gene assigned.
- O2 [extracellular] + 4 H+ [extracellular] + 4 Fe2+ [extracellular] <-> 2 H2O [cytosol] + 4 fe3 [cytosol]. Ferric Iron Updtake (Oxidizing), Plasma Membrane, no gene assigned.
- TPP [extracellular] <-> TPP [cytosol]. Mitochondrial thiamine pyrophosphate carrier 1, no gene assigned.
- Ca2+ [extracellular] + H+ [extracellular] <-> Ca2+ [cytosol] + H+ [cytosol]. calcium transport in/out via proton antiporter (EC 2.A.19.-.-), no gene assigned.
- 2 Na+ [extracellular] + 3 H+ [extracellular] <-> 3 H+ [cytosol] + 2 Na+ [cytosol]. sodium proton antiporter (H:NA is 1.5), no gene assigned.
- 2 H+ [extracellular] + K+ [extracellular] <-> 2 H+ [cytosol] + K+ [cytosol]. electrogenic potassium:proton antiport, no gene assigned.
- Phosphate [extracellular] <-> ATP [cytosol] + ADP [cytosol] + Phosphate [cytosol]. ADP:ATP exchange, no gene assigned.
- LL-2,6-Diaminopimelate [extracellular] + H2O [cytosol] + ATP [cytosol] -> ADP [cytosol] + Phosphate [cytosol] + H+ [cytosol] + LL-2,6-Diaminopimelate [cytosol]. ATP phosphohydrolase (polar-amino-acid-importing), no gene assigned.
- 2 H+ [extracellular] + 2 L-Histidine [extracellular] <-> 2 H+ [cytosol] + 2 L-Histidine [cytosol]. Cotransport of L-histidine and H+, no gene assigned.
- FADH2 [extracellular] <-> FADH2 [cytosol]. Intracellular_FADH2_transport, no gene assigned.
- Glycerophosphoglycerol [extracellular] <-> Glycerophosphoglycerol [cytosol]. glycerophoglycerol transport via diffusion (extracellular to periplasm), no gene assigned.
- O2 [extracellular] <-> O2 [cytosol]. oxygen transport via diffusion (extracellular to periplasm), no gene assigned.
- D-fructose-6-phosphate [extracellular] + H+ [extracellular] <-> H+ [cytosol] + D-fructose-6-phosphate [cytosol]. D-Fructose 6-phosphate transport via proton symport, no gene assigned.
- D-fructose-6-phosphate [extracellular] + 2 Phosphate [extracellular] <-> 2 Phosphate [cytosol] + D-fructose-6-phosphate [cytosol]. Fructose-6-phosphate transport via phosphate antiport, no gene assigned.
- 2 H+ [extracellular] + 2 L-Leucine [extracellular] <-> 2 H+ [cytosol] + 2 L-Leucine [cytosol]. Cotransport of L-leucine and H+, no gene assigned.
- 2 L-Phenylalanine [extracellular] + 2 H+ [extracellular] <-> 2 L-Phenylalanine [cytosol] + 2 H+ [cytosol]. Cotransport of L-phenylalanine and H+, no gene assigned.
- 2 Glycine [extracellular] + 2 H+ [extracellular] <-> 2 Glycine [cytosol] + 2 H+ [cytosol]. Cotransport of L-glycine and H+, no gene assigned.
- D-Glucose [extracellular] + Phosphoenolpyruvate [cytosol] -> Pyruvate [cytosol] + D-glucose-6-phosphate [cytosol]. D-Glucose Transport Via Pep:Pyr Pts, no gene assigned.
- 2 L-Methionine [extracellular] + 2 H+ [extracellular] <-> 2 L-Methionine [cytosol] + 2 H+ [cytosol]. Cotransport of L-methionine and H+, no gene assigned.
- L-Tyrosine [extracellular] <-> L-Tyrosine [cytosol]. L-tyrosine transport via diffusion (extracellular to periplasm), no gene assigned.
- L-Arginine [extracellular] + L-Glutamine [extracellular] <-> L-Arginine [cytosol] + L-Glutamine [cytosol]. sodium independent glutamine/arginine exchange, no gene assigned.
- L-Asparagine [extracellular] + Na+ [extracellular] <-> L-Asparagine [cytosol] + Na+ [cytosol]. Asparagine/Na+ symporter, no gene assigned.
- 2 H+ [extracellular] + 2 L-Cysteine [extracellular] <-> 2 H+ [cytosol] + 2 L-Cysteine [cytosol]. Cotransport of L-cysteine and H+, no gene assigned.
- L-Threonine [extracellular] + Na+ [extracellular] <-> L-Threonine [cytosol] + Na+ [cytosol]. L-threonine  via sodium symport (periplasm), no gene assigned.
- L-Isoleucine [extracellular] + Na+ [extracellular] <-> L-Isoleucine [cytosol] + Na+ [cytosol]. L-Isoleucine Transport In Via Sodium Symport, no gene assigned.
- L-Valine [extracellular] + Na+ [extracellular] <-> L-Valine [cytosol] + Na+ [cytosol]. L-Valine Transport In Via Sodium Symport, no gene assigned.
- L-Glutamate [extracellular] + L-Proline [extracellular] <-> L-Glutamate [cytosol] + L-Proline [cytosol]. -, no gene assigned.
- 2 L-Serine [extracellular] + 2 H+ [extracellular] <-> 2 L-Serine [cytosol] + 2 H+ [cytosol]. Cotransport of L-serine and H+, no gene assigned.
- L-Tryptophan [extracellular] <-> L-Tryptophan [cytosol]. tryptophan uptake, no gene assigned.
- L-Aspartate [extracellular] + Na+ [extracellular] <-> L-Aspartate [cytosol] + Na+ [cytosol]. Aspartate:Na+ symporter, no gene assigned.
- 2 L-Alanine [extracellular] + 2 H+ [extracellular] <-> 2 L-Alanine [cytosol] + 2 H+ [cytosol]. Cotransport of L-alanine and H+, no gene assigned.
- L-Lysine [extracellular] + H+ [extracellular] <-> L-Lysine [cytosol] + H+ [cytosol]. L-Lysine Transport Out Via Proton Antiport Reversible, no gene assigned.
- 2 Cl- [extracellular] + H+ [extracellular] <-> H+ [cytosol] + 2 Cl- [cytosol]. Chloride/Proton Antiport, no gene assigned.